A KEGG organism pathway
Organism: Metamycoplasma equirhinis (Prokaryotes > Bacteria > Mycoplasmatota > Metamycoplasma)
Genes are placed on KEGG's reference pathway by orthology. The organism may not use every step.

## Reactions
- alpha-D-Glucose 6-phosphate <=> D-Fructose 6-phosphate (R13199, EC 5.3.1.9). Catalysed by glucose-6-phosphate isomerase: pgi (JPM7_0820).

Name of this pathway: Biosynthesis of nucleotide sugars - Metamycoplasma equirhinis
KEGG pathway meqr01250
Class: Pathway map
